# Carbon fixation pathways in prokaryotes - Streptococcus gallolyticus subsp. gallolyticus ATCC BAA-2069
KEGG pathway sgg00720
Organism: Streptococcus gallolyticus subsp. gallolyticus ATCC BAA-2069 (Prokaryotes > Bacteria > Bacilli > Streptococcus)
The steps and any description are KEGG's general ones. This genome's genes are matched to them by orthology.
Only part of this genome's gene assignments is listed here.
Class: Metabolism > Energy metabolism

Phosphate acetyltransferase-acetate kinase pathway, acetyl-CoA => acetate (module M00579, complete in this genome)
Step 1: Acetyl-CoA <=> Acetyl phosphate. Acetyl-CoA + Orthophosphate <=> CoA + Acetyl phosphate (R00230, EC 2.3.1.8). Catalysed by phosphate acetyltransferase: eutD (SGGBAA2069_c09940).
Step 2: Acetyl phosphate <=> Acetate. ATP + Acetate <=> ADP + Acetyl phosphate (R00315, EC 2.7.2.1). Catalysed by acetate kinase: ackA (SGGBAA2069_c01130).

Further reactions
Acetyl-CoA => Malonyl-CoA. ATP + Acetyl-CoA + HCO3- <=> ADP + Orthophosphate + Malonyl-CoA (R00742, EC 6.4.1.2). Catalysed by acetyl-CoA carboxylase, biotin carboxylase subunit: accC (SGGBAA2069_c03320); acetyl-CoA carboxylase carboxyl transferase subunit alpha: accD (SGGBAA2069_c03340); acetyl-CoA carboxylase carboxyl transferase subunit beta: accA (SGGBAA2069_c03330); acetyl-CoA carboxylase biotin carboxyl carrier protein: accB (SGGBAA2069_c03290).
2-Oxoglutarate => Isocitrate. Isocitrate + NADP+ <=> 2-Oxoglutarate + CO2 + NADPH + H+ (R00267, EC 1.1.1.42). Catalysed by isocitrate dehydrogenase: icd (SGGBAA2069_c06670).
Isocitrate => cis-Aconitate. Isocitrate <=> cis-Aconitate + H2O (R01900, EC 4.2.1.3). Catalysed by aconitate hydratase A / 2-methylisocitrate dehydratase: acnA (SGGBAA2069_c06650).
cis-Aconitate => Citrate. Citrate <=> cis-Aconitate + H2O (R01325, EC 4.2.1.3). Catalysed by aconitate hydratase A / 2-methylisocitrate dehydratase: acnA.
10-Formyltetrahydrofolate => 5,10-Methenyltetrahydrofolate. 5,10-Methenyltetrahydrofolate + H2O <=> 10-Formyltetrahydrofolate + H+ (R01655, EC 3.5.4.9). Catalysed by methylenetetrahydrofolate dehydrogenase (NADP+) / methenyltetrahydrofolate cyclohydrolase: folD (SGGBAA2069_c05620).
5,10-Methenyltetrahydrofolate => 5,10-Methylenetetrahydrofolate. 5,10-Methylenetetrahydrofolate + NADP+ <=> 5,10-Methenyltetrahydrofolate + NADPH (R01220, EC 1.5.1.5). Catalysed by methylenetetrahydrofolate dehydrogenase (NADP+) / methenyltetrahydrofolate cyclohydrolase: folD.

Modules complete in this genome
Phosphate acetyltransferase-acetate kinase pathway, acetyl-CoA => acetate (M00579)
